1768.0 (lanl/friendlyNets): Exchange and demand reactions
Organism: Mycobacterium kansasii
50 reactions.

Boundary reactions, extracellular space, both ways: H+; Nitrite; Pb; Glycine; PPi; Cd2+; Glycerol-3-phosphate; Ca2+; Cu2+; Cys-Gly; NH3; Ni2+; K+; Phosphate; GABA; D-Serine; L-Serine; Gly-Cys; L-Asparagine; Citrate; fe3; D-Alanine; Fe2+; Maltose; Acetoacetate; Butyrate; Zn2+; Sulfate; Na+; Mn2+; Co2+; Cl-; Hg2+; Fe(III)dicitrate; Nitrate; Mg; H2S2O3; L-Glutamine; Ala-Ala; H2O; O2; CO2; Enterobactin; Fe-enterochlin.
Boundary reactions, cytosol, leaves the system: S-Adenosyl-4-methylthio-2-oxobutanoate; Biomass; glycogen(n-1).
Boundary reactions, extracellular space, enters the system: Thiamine phosphate; BIOT; 1,2-Diacyl-sn-glycerol dioctadecanoyl.